A KEGG organism pathway
Organism: Sphingobium sp. TA15 (Prokaryotes > Bacteria > Alphaproteobacteria > Sphingobium)
Derived from the reference map by orthology, which does not show that the pathway is active here.
Only part of this genome's gene assignments is listed here.

Reaction sequence 1 (genes listed for only part of it):
1) D-Fructose 6-phosphate + D-Glyceraldehyde 3-phosphate <=> D-Erythrose 4-phosphate + D-Xylulose 5-phosphate (R01067, EC 2.2.1.1). Catalysed by transketolase: Sj15T_04670.
2) D-Erythrose 4-phosphate + D-Fructose 6-phosphate <=> Sedoheptulose 7-phosphate + D-Glyceraldehyde 3-phosphate. Sedoheptulose 7-phosphate + D-Glyceraldehyde 3-phosphate <=> D-Erythrose 4-phosphate + D-Fructose 6-phosphate (R08575, EC 2.2.1.2). Catalysed by transaldolase: tal (Sj15T_19430).
3) Sedoheptulose 7-phosphate + D-Glyceraldehyde 3-phosphate <=> D-Ribose 5-phosphate + D-Xylulose 5-phosphate (R01641, EC 2.2.1.1). Catalysed by transketolase: Sj15T_04670.
4) D-Xylulose 5-phosphate <=> D-Ribulose 5-phosphate. Reaction R01529.
5) D-Ribulose 5-phosphate <=> D-Ribose 5-phosphate. D-Ribose 5-phosphate <=> D-Ribulose 5-phosphate (R01056, EC 5.3.1.6). Catalysed by ribose 5-phosphate isomerase B: Sj15T_14620.

Reaction sequence 2:
1) beta-D-Glucose 6-phosphate => D-Glucono-1,5-lactone 6-phosphate. beta-D-Glucose 6-phosphate + NADP+ <=> D-Glucono-1,5-lactone 6-phosphate + NADPH + H+ (R02736, EC 1.1.1.363, 1.1.1.49). Catalysed by glucose-6-phosphate 1-dehydrogenase: zwf (Sj15T_13730).
2) D-Glucono-1,5-lactone 6-phosphate => 6-Phospho-D-gluconate. D-Glucono-1,5-lactone 6-phosphate + H2O <=> 6-Phospho-D-gluconate (R02035, EC 3.1.1.31). Catalysed by 6-phosphogluconolactonase: pgl (Sj15T_13700).
3) 6-Phospho-D-gluconate => 2-Dehydro-3-deoxy-6-phospho-D-gluconate. 6-Phospho-D-gluconate <=> 2-Dehydro-3-deoxy-6-phospho-D-gluconate + H2O (R02036, EC 4.2.1.12). Catalysed by phosphogluconate dehydratase: edd (Sj15T_13740).
4) 2-Dehydro-3-deoxy-6-phospho-D-gluconate <=> D-Glyceraldehyde 3-phosphate + Pyruvate (R05605, EC 4.1.2.14). Catalysed by 2-dehydro-3-deoxyphosphogluconate aldolase / (4S)-4-hydroxy-2-oxoglutarate aldolase: Sj15T_13760.

Reaction sequence 3 (genes listed for only part of it):
1) beta-D-Glucose 6-phosphate => D-Glucono-1,5-lactone 6-phosphate. Reaction R02736 (zwf), as in step 1 of reaction sequence 2. Alternatively: beta-D-Glucose 6-phosphate + NAD+ <=> D-Glucono-1,5-lactone 6-phosphate + NADH + H+ (R10907, EC 1.1.1.363). Catalysed by glucose-6-phosphate 1-dehydrogenase: zwf.
2) D-Glucono-1,5-lactone 6-phosphate => 6-Phospho-D-gluconate. Reaction R02035 (pgl), as in step 2 of reaction sequence 2.
3) 6-Phospho-D-gluconate => D-Ribulose 5-phosphate. Reaction R01528 or R10221.
4) D-Ribulose 5-phosphate <=> D-Xylulose 5-phosphate. Reaction R01529.
5) From the product of step 3: D-Ribulose 5-phosphate <=> D-Ribose 5-phosphate. Reaction R01056 (Sj15T_14620), as in step 5 of reaction sequence 1.
6) D-Ribose 5-phosphate + D-Xylulose 5-phosphate <=> Sedoheptulose 7-phosphate + D-Glyceraldehyde 3-phosphate. Reaction R01641 (Sj15T_04670), as in step 3 of reaction sequence 1.
7) Sedoheptulose 7-phosphate + D-Glyceraldehyde 3-phosphate <=> D-Erythrose 4-phosphate + D-Fructose 6-phosphate. Reaction R08575 (tal), as in step 2 of reaction sequence 1.
8) D-Erythrose 4-phosphate + D-Xylulose 5-phosphate <=> D-Fructose 6-phosphate + D-Glyceraldehyde 3-phosphate. Reaction R01067 (Sj15T_04670), as in step 1 of reaction sequence 1.
9) D-Fructose 6-phosphate <=> alpha-D-Glucose 6-phosphate. alpha-D-Glucose 6-phosphate <=> D-Fructose 6-phosphate (R13199, EC 5.3.1.9). Catalysed by glucose-6-phosphate isomerase: pgi (Sj15T_08570).
10) alpha-D-Glucose 6-phosphate <=> beta-D-Glucose 6-phosphate (R02739, EC 5.3.1.9). Catalysed by glucose-6-phosphate isomerase: pgi.

Further reactions:
  2-Dehydro-3-deoxy-D-gluconate => 2-Dehydro-3-deoxy-6-phospho-D-gluconate. ATP + 2-Dehydro-3-deoxy-D-gluconate <=> ADP + 2-Dehydro-3-deoxy-6-phospho-D-gluconate (R01541, EC 2.7.1.45). Catalysed by 2-dehydro-3-deoxygluconokinase: kdgK (Sj15T_15470).
  D-Fructose 1,6-bisphosphate => D-Fructose 6-phosphate. D-Fructose 1,6-bisphosphate + H2O <=> D-Fructose 6-phosphate + Orthophosphate (R00762, EC 3.1.3.11). Catalysed by fructose-1,6-bisphosphatase I: fbp (Sj15T_03170); fructose-1,6-bisphosphatase II / sedoheptulose-1,7-bisphosphatase: Sj15T_33600.
  alpha-D-Glucose 6-phosphate <=> beta-D-Fructose 6-phosphate (R02740, EC 5.3.1.9). Catalysed by glucose-6-phosphate isomerase: pgi.
  D-Glucono-1,5-lactone => D-Gluconic acid. D-Glucono-1,5-lactone + H2O <=> D-Gluconic acid (R01519, EC 3.1.1.17). Catalysed by gluconolactonase: gnl (Sj15T_35390).
  alpha-D-Ribose 1-phosphate <=> D-Ribose 5-phosphate (R01057, EC 5.4.2.2). Catalysed by phosphoglucomutase: Sj15T_09300.

The pathway described above: Pentose phosphate pathway - Sphingobium sp. TA15
KEGG pathway spta00030
Class: Metabolism > Carbohydrate metabolism

The pentose phosphate pathway is a process of glucose turnover that produces NADPH as reducing equivalents and pentoses as essential parts of nucleotides. There are two different phases in the pathway. One is irreversible oxidative phase in which glucose-6P is converted to ribulose-5P by oxidative decarboxylation, and NADPH is generated. The other is reversible non-oxidative phase in which phosphorylated sugars are interconverted to generate xylulose-5P, ribulose-5P, and ribose-5P. Phosphoribosyl pyrophosphate (PRPP) formed from ribose-5P is an activated compound used in the biosynthesis of histidine and purine/pyrimidine nucleotides. This pathway map also shows the Entner-Doudoroff pathway where 6-P-gluconate is dehydrated and then cleaved into pyruvate and glyceraldehyde-3P.

Modules complete in this genome:
  Pentose phosphate pathway, non-oxidative phase, fructose-6P => ribose-5P (M00007)
  Entner-Doudoroff pathway, glucose-6P => glyceraldehyde-3P + pyruvate (M00008)
